Nitrogen cycle - Bacillus cereus biovar anthracis CI
KEGG pathway bal01310
Organism: Bacillus cereus biovar anthracis CI (Prokaryotes > Bacteria > Bacilli > Bacillus)
Genes are placed on KEGG's reference pathway by orthology. The organism may not use every step.
Class: Pathway map

This map is essentially the same as map00910 Nitrogen metabolism, but an emphasis here is how chemical compounds are transformed as a biogeochemical cycle and how different microorganisms are involved in specific transformation processes represented by KEGG module M numbers. They include: nitrogen fixation of converting atmospheric nitrogen to ammonia by diazotrophs, such as Rhizobium and Klebsiella, nitrification or oxidation of ammonia to nitrite and nitrate by denitrifying bacteria, such as Nitrosospira, denitrification or reduction of nitrate ultimately to molecular nitrogen by denitrifying bacteria, such as Pseudomonas, dissimilatory nitrate reduction from nitrate to ammonia by many bacteria including Enterobacteria, and annamox or anaerobic ammonium oxidation for conversion of nitrite and ammonium ion directly to molecular nitrogen by certain Planctomycetota. In the nitrogen cycle, eukaryotes are involved only in the energy-consuming assimilatory nitrate reduction. More details of organism groups responsible for each transformation step can be viewed from Taxonomy mapping.

## Assimilatory nitrate reduction, nitrate => ammonia (module M00531, partly present)
Step 1: Nitrate => Nitrite. Nitrite + Acceptor + H2O <=> Nitrate + Reduced acceptor (R00798, EC 1.7.99.-). Catalysed by nitrate reductase / nitrite oxidoreductase, alpha subunit: narG (BACI_c20890); nitrate reductase / nitrite oxidoreductase, beta subunit: narH (BACI_c20900); nitrate reductase gamma subunit: narI (BACI_c20920).
Step 2: Nitrite => Ammonia. Ammonia + 2 H2O + 6 Oxidized ferredoxin <=> Nitrite + 6 Reduced ferredoxin + 6 H+ (R00790, EC 1.7.7.1). Catalysed by ferredoxin-nitrite reductase: nirA (BACI_c14650). Alternatively: Ammonia + 3 NAD+ + 2 H2O <=> Nitrite + 3 NADH + 3 H+ (R00787, EC 1.7.1.4). Catalysed by nitrite reductase [NAD(P)H] small subunit: nasE (BACI_c21050); nitrite reductase [NAD(P)H] large subunit: nirB (BACI_c21060). Alternatively: Ammonia + 3 NADP+ + 2 H2O <=> Nitrite + 3 NADPH + 3 H+ (R00789, EC 1.7.1.4). Catalysed by nitrite reductase [NAD(P)H] small subunit: nasE; nitrite reductase [NAD(P)H] large subunit: nirB.

## Further reactions
  Nitrate => Nitrite. Nitrate + Hydroquinone <=> Nitrite + Quinone + H2O (R09497, EC 1.7.5.1). Catalysed by nitrate reductase / nitrite oxidoreductase, alpha subunit: narG; nitrate reductase / nitrite oxidoreductase, beta subunit: narH; nitrate reductase gamma subunit: narI.
